Cardiolipin Biosynthesis CL(18:0/16:0/18:4(6Z,9Z,12Z,15Z)/18:4(6Z,9Z,12Z,15Z)) (SMP0212094)

Organism: Homo sapiens
Category: Metabolite Pathway / Metabolic

Summary
Cardiolipin (CL) is an important component of the inner mitochondrial membrane where it constitutes about 20% of the total lipid composition. It is essential for the optimal function of numerous enzymes that are involved in mitochondrial energy metabolism (Wikipedia). Cardiolipin biosynthesis occurs mainly in the mitochondria, but there also exists an alternative synthesis route for CDP-diacylglycerol that takes place in the endoplasmic reticulum. This second route may supplement this pathway. All membrane-localized enzymes are coloured dark green in the image. First, dihydroxyacetone phosphate (or glycerone phosphate) from glycolysis is used by the cytosolic enzyme glycerol-3-phosphate dehydrogenase [NAD(+)] to synthesize sn-glycerol 3-phosphate. Second, the mitochondrial outer membrane enzyme glycerol-3-phosphate acyltransferase esterifies an acyl-group to the sn-1 position of sn-glycerol 3-phosphate to form 1-acyl-sn-glycerol 3-phosphate (lysophosphatidic acid or LPA). Third, the enzyme 1-acyl-sn-glycerol-3-phosphate acyltransferase converts LPA into phosphatidic acid (PA or 1,2-diacyl-sn-glycerol 3-phosphate) by esterifying an acyl-group to the sn-2 position of the glycerol backbone. PA is then transferred to the inner mitochondrial membrane to continue cardiolipin synthesis. Fourth, magnesium-dependent phosphatidate cytidylyltransferase catalyzes the conversion of PA into CDP-diacylglycerol. Fifth, CDP-diacylglycerol--glycerol-3-phosphate 3-phosphatidyltransferase synthesizes phosphatidylglycerophosphate (PGP). Sixth, phosphatidylglycerophosphatase and protein-tyrosine phosphatase dephosphorylates PGP to form phosphatidylglycerol (PG). Last, cardiolipin synthase catalyzes the synthesis of cardiolipin by transferring a phosphatidyl group from a second CDP-diacylglycerol to PG. It requires a divalent metal cation cofactor.

Proteins
Glycerol-3-phosphate dehydrogenase [NAD(+)], cytoplasmic (GPD1, P21695); 1-Acyl-sn-glycerol-3-phosphate acyltransferase epsilon (AGPAT5, Q9NUQ2); Phosphatidate cytidylyltransferase 2 (CDS2, O95674); CDP-diacylglycerol--glycerol-3-phosphate 3-phosphatidyltransferase, mitochondrial (PGS1, Q32NB8); Phosphatidylglycerophosphatase and protein-tyrosine phosphatase 1 (PTPMT1, Q8WUK0); Cardiolipin synthase (CRLS1, Q9UJA2); Glycerol-3-phosphate acyltransferase

Genes in the diagram
GPAM

Metabolites
CDP-DG(18:0/16:0); Coenzyme A; Cytidine monophosphate; Cytidine triphosphate; Dihydroxyacetone phosphate; Glycerol 3-phosphate; Heptadecanoyl-CoA; Hydrogen Ion; LysoPA(18:0/0:0); NAD; NADH; PA(18:0/16:0); PG(16:0/16:0); PGP(18:0/16:0); Phosphate; Pyrophosphate; Water

Reactions among these elements
1. Cytidine triphosphate + PA(18:0/16:0) => Pyrophosphate + CDP-DG(18:0/16:0); enzyme: Phosphatidate cytidylyltransferase 2 (CDS2)
2. Dihydroxyacetone phosphate + NADH => Glycerol 3-phosphate + NAD; enzyme: Glycerol-3-phosphate dehydrogenase [NAD(+)], cytoplasmic (GPD1)
3. CDP-DG(18:0/16:0) + Glycerol 3-phosphate => PGP(18:0/16:0) + Cytidine monophosphate; enzyme: CDP-diacylglycerol--glycerol-3-phosphate 3-phosphatidyltransferase, mitochondrial (PGS1)

References
PMID 16678169, PMID 21173190, PMID 22409430, PMID 16460752, PMID 24549054, PMID 7772607, PMID 14702039, PMID 17974005